protein (wtscott31/megasphaera-mjr8396c-gem): adenosine deoxyribonucleotides de novo biosynthesis II
Organism: Bifidobacterium adolescentis
4 reactions and 1 gene.

- H+ + ATP + Formate -> H2O + CO2 + dATP in the cytosol. Anaerobic Adenosine desoxribonucleotide-triphosphate reductase (EC 1.1.98.6), encoded by WP_038445208.1.
- H+ + Formate + CTP -> H2O + CO2 + dCTP in the cytosol. Anaerobic Cytosine desoxribonucleotide-triphosphate reductase (EC 1.1.98.6), encoded by WP_038445208.1.
- H+ + Formate + GTP -> H2O + CO2 + dGTP in the cytosol. Anaerobic Guanine desoxribonucleotide-triphosphate reductase (EC 1.1.98.6), encoded by WP_038445208.1.
- H+ + Formate + UTP -> H2O + CO2 + dUTP in the cytosol. Anaerobic Uridine desoxribonucleotide-triphosphate reductase (EC 1.1.98.6), encoded by WP_038445208.1.